Cardiolipin Biosynthesis CL(18:0/22:6(4Z,7Z,10Z,13Z,16Z,19Z)/22:6(4Z,7Z,10Z,13Z,16Z,19Z)/20:3(11Z,14Z,17Z)) (SMP0651669)

Organism: Rattus norvegicus
Category: Metabolite Pathway / Metabolic

Description
Cardiolipin (CL) is an important component of the inner mitochondrial membrane where it constitutes about 20% of the total lipid composition. It is essential for the optimal function of numerous enzymes that are involved in mitochondrial energy metabolism (Wikipedia). Cardiolipin biosynthesis occurs mainly in the mitochondria, but there also exists an alternative synthesis route for CDP-diacylglycerol that takes place in the endoplasmic reticulum. This second route may supplement this pathway. All membrane-localized enzymes are coloured dark green in the image. First, dihydroxyacetone phosphate (or glycerone phosphate) from glycolysis is used by the cytosolic enzyme glycerol-3-phosphate dehydrogenase [NAD(+)] to synthesize sn-glycerol 3-phosphate. Second, the mitochondrial outer membrane enzyme glycerol-3-phosphate acyltransferase esterifies an acyl-group to the sn-1 position of sn-glycerol 3-phosphate to form 1-acyl-sn-glycerol 3-phosphate (lysophosphatidic acid or LPA). Third, the enzyme 1-acyl-sn-glycerol-3-phosphate acyltransferase converts LPA into phosphatidic acid (PA or 1,2-diacyl-sn-glycerol 3-phosphate) by esterifying an acyl-group to the sn-2 position of the glycerol backbone. PA is then transferred to the inner mitochondrial membrane to continue cardiolipin synthesis. Fourth, magnesium-dependent phosphatidate cytidylyltransferase catalyzes the conversion of PA into CDP-diacylglycerol. Fifth, CDP-diacylglycerol--glycerol-3-phosphate 3-phosphatidyltransferase synthesizes phosphatidylglycerophosphate (PGP). Sixth, phosphatidylglycerophosphatase and protein-tyrosine phosphatase dephosphorylates PGP to form phosphatidylglycerol (PG). Last, cardiolipin synthase catalyzes the synthesis of cardiolipin by transferring a phosphatidyl group from a second CDP-diacylglycerol to PG. It requires a divalent metal cation cofactor.

References
PMID 15057822, PMID 22673903, PMID 15489334, PMID 15632090